One subsystem of AGORA2 Escherichia coli KTE84, a genome-scale metabolic model of Escherichia coli KTE84, version 2.01: 4 reactions and 12 genes.

1. Retinol Dehydrogenase (All-Trans), EC 1.1.1.1, 1.1.1.105
   NAD+ + All-trans-Retinol ⇌ H+ + NADH + All-trans-Retinal  (cytosol)
   Genes: WP_001591682.1 or A1W3_RS19085 or A1W3_RS01625 or A1W3_RS11880 or WP_001058802.1 or A1W3_RS17065 or A1W3_RS15655 or A1W3_RS12725

2. Retinol Isomerase (11-Cis), EC 5.2.1.7
   All-trans-Retinol ⇌ 11-cis-retinol  (cytosol)
   Genes: WP_001216325.1

3. Long-Chain-Alcohol O-Fatty-Acyltransferase, EC 2.3.1.75, 2.3.1.76, 2.3.1.135
   Palmitoyl-CoA (n-C16:0CoA) + 11-cis-retinol ⇌ 11-Cis-Retinyl-Palmitate + CoA  (cytosol)
   Genes: WP_000086709.1 or WP_001592456.1 or A1W3_RS07855

4. Acyl-CoA:retinol O-acyltransferase
   Acyl coenzyme A + All-trans-Retinol ⇌ Retinyl Ester + CoA + H+  (cytosol)
   Genes: WP_001592456.1 or WP_000086709.1 or A1W3_RS07855

Subsystem: Vitamin A metabolism